GCF_051064475.1 (pascalaldo/bigg_models_data): Membrane Lipid Metabolism
Organism: an organism or community that the file does not name
5 reactions and 11 genes.
The model file names no subsystems; reactions are grouped by the subsystem or pathway that their identifiers have in BiGG, VMH, KEGG or MetaCyc, so a group may be only a fragment of its pathway.

1. Acetyl-CoA C-acetyltransferase, EC 2.3.1.9
   2 Acetyl-CoA <-> Acetoacetyl-CoA + CoA  (cytosol)
   Genes: CLOINNGCF_051064475_13185 or CLOINNGCF_051064475_13190

2. Acetyl-CoA carboxylase, EC 6.4.1.2
   Acetyl-CoA + ATP + Bicarbonate -> ADP + H+ + Malonyl CoA + Phosphate  (cytosol)
   Genes: CLOINNGCF_051064475_12160 or CLOINNGCF_051064475_12165 or (CLOINNGCF_051064475_12150 and CLOINNGCF_051064475_12155) or (CLOINNGCF_051064475_12150 and CLOINNGCF_051064475_12160) or (CLOINNGCF_051064475_12155 and CLOINNGCF_051064475_12160 and CLOINNGCF_051064475_12165) or (CLOINNGCF_051064475_12150 and CLOINNGCF_051064475_12155 and CLOINNGCF_051064475_12160 and CLOINNGCF_051064475_12165) or (CLOINNGCF_051064475_12150 and CLOINNGCF_051064475_12155 and CLOINNGCF_051064475_12160 and CLOINNGCF_051064475_20675) or (CLOINNGCF_051064475_12155 and CLOINNGCF_051064475_12160 and CLOINNGCF_051064475_12165 and CLOINNGCF_051064475_20675)

3. 3-hydroxyacyl-CoA dehydrogenase (acetoacetyl-CoA), EC 1.1.1.35
   (S)-3-Hydroxybutanoyl-CoA + NAD+ -> Acetoacetyl-CoA + H+ + NADH  (cytosol)
   Genes: CLOINNGCF_051064475_13210

4. Acyl-CoA dehydrogenase (butanoyl-CoA), EC 1.3.3.6, 1.3.8.1, 1.3.8.7, 1.3.99.-, 1.3.99.3
   Butanoyl-CoA + FAD -> Crotonoyl-CoA + FADH2  (cytosol)

5. Acyl-CoA dehydrogenase (butanoyl-CoA)
   Crotonoyl-CoA + FADH2 -> Butanoyl-CoA + FAD  (cytosol)
   Genes: CLOINNGCF_051064475_13195 or CLOINNGCF_051064475_13200 or CLOINNGCF_051064475_13205